1338_or_mb1_mdr_rdr_dp_mb2_lib_bz_fix (JorgeAEP/JorgeEspejel_MasterThesis): Tyrosine metabolism
Organism: an organism or community that the file does not name
6 reactions and 3 genes.
The model file names no subsystems; reactions are grouped by the subsystem or pathway that their identifiers have in BiGG, VMH, KEGG or MetaCyc, so a group may be only a fragment of its pathway.

1. 4 Hydroxyphenylpyruvateoxygen oxidoreductase (34HPPOR), EC 1.13.11.27
   3-(4-Hydroxyphenyl)pyruvate + O2 => CO2 + Homogentisate  (cytosol)
   Genes: JHFHOD_00488

2. Homogentisateoxygen 1 2 oxidoreductase  decyclizing (HGNTOR), EC 1.13.11.5
   Homogentisate + O2 => 4 Maleylacetoacetate + H+  (cytosol)

3. Maleylacetoacetate isomerase (MACACI), EC 5.2.1.2
   4 Maleylacetoacetate => 4 Fumarylacetoacetate  (cytosol)

4. Fumarylacetoacetase (FUMAC), EC 3.7.1.2
   4 Fumarylacetoacetate + H2O => Acetoacetate + Fumarate + H+  (cytosol)
   Genes: JHFHOD_03175

5. 2-hydroxyhepta-2,4-diene-1,7-dioate isomerase (HHDDI)
   2-Hydroxyhepta-2-4-dienedioate <=> 2-Oxohept-3-ene-1,7-dioate  (cytosol)
   Genes: JHFHOD_01771

6. 2-oxo-hept-3-ene-1,7-dioate hydratase (OHEDH), EC 4.2.1.-
   2-Oxohept-3-ene-1,7-dioate + H2O => 2,4-Dihydroxyhept-2-enedioate  (cytosol)

Genes: JHFHOD_00488, JHFHOD_03175, JHFHOD_01771